Folate biosynthesis - Chlamydia trachomatis E/SotonE8
KEGG pathway ctrs00790
Organism: Chlamydia trachomatis E/SotonE8 (Prokaryotes > Bacteria > Chlamydiota > Chlamydia)
Projected from a reference pathway through KEGG orthologs, so not all of it need apply to this organism.
Class: Metabolism > Metabolism of cofactors and vitamins

[Tetrahydrofolate biosynthesis, mediated by ribA and trpF, GTP => THF (module M00840, complete in this genome)]
1) GTP => 2,5-Diamino-6-(5-phospho-D-ribosylamino)pyrimidin-4(3H)-one. GTP + 4 H2O <=> Formate + 2,5-Diamino-6-(5-phospho-D-ribosylamino)pyrimidin-4(3H)-one + 2 Orthophosphate (R00425, EC 3.5.4.25). Catalysed by 3,4-dihydroxy 2-butanone 4-phosphate synthase / GTP cyclohydrolase II: SOTONE8_00782.
2) 2,5-Diamino-6-(5-phospho-D-ribosylamino)pyrimidin-4(3H)-one => Dihydroneopterin phosphate. 2,5-Diamino-6-(5-phospho-D-ribosylamino)pyrimidin-4(3H)-one <=> Dihydroneopterin phosphate + H2O (R11072, EC 4.2.1.160). Catalysed by 2,5-diamino-6-(5-phospho-D-ribosylamino)pyrimidin-4(3H)-one isomerase/dehydratase: SOTONE8_00347.
3) Dihydroneopterin phosphate => 7,8-Dihydroneopterin. Reaction R04621. No gene is listed for this step.
4) 7,8-Dihydroneopterin => 6-(Hydroxymethyl)-7,8-dihydropterin. 7,8-Dihydroneopterin <=> Glycolaldehyde + 6-(Hydroxymethyl)-7,8-dihydropterin (R03504, EC 4.1.2.25). Catalysed by 7,8-dihydroneopterin aldolase/epimerase/oxygenase: SOTONE8_00655.
5) 6-(Hydroxymethyl)-7,8-dihydropterin => 6-Hydroxymethyl-7,8-dihydropterin diphosphate. ATP + 6-(Hydroxymethyl)-7,8-dihydropterin <=> AMP + 6-Hydroxymethyl-7,8-dihydropterin diphosphate (R03503, EC 2.7.6.3). Catalysed by 2-amino-4-hydroxy-6-hydroxymethyldihydropteridine diphosphokinase / dihydropteroate synthase: SOTONE8_00654.
6) From the product of step 4: 6-(Hydroxymethyl)-7,8-dihydropterin => Dihydropteroate. 6-(Hydroxymethyl)-7,8-dihydropterin + 4-Aminobenzoate <=> Dihydropteroate + H2O (R03066, EC 2.5.1.15). Catalysed by 2-amino-4-hydroxy-6-hydroxymethyldihydropteridine diphosphokinase / dihydropteroate synthase: SOTONE8_00654.
7) From the product of step 5: 6-Hydroxymethyl-7,8-dihydropterin diphosphate => Dihydropteroate. 6-Hydroxymethyl-7,8-dihydropterin diphosphate + 4-Aminobenzoate <=> Diphosphate + Dihydropteroate (R03067, EC 2.5.1.15). Catalysed by 2-amino-4-hydroxy-6-hydroxymethyldihydropteridine diphosphokinase / dihydropteroate synthase: SOTONE8_00654.
8) Dihydropteroate => Dihydrofolate. ATP + Dihydropteroate + L-Glutamate <=> ADP + Orthophosphate + Dihydrofolate (R02237, EC 6.3.2.12, 6.3.2.17). Catalysed by dihydrofolate synthase / folylpolyglutamate synthase: SOTONE8_00652.
9) Dihydrofolate <=> Tetrahydrofolate. Tetrahydrofolate + NAD+ <=> Dihydrofolate + NADH + H+ (R00936, EC 1.5.1.3). Catalysed by dihydrofolate reductase: SOTONE8_00653. Alternatively: Tetrahydrofolate + NADP+ <=> Dihydrofolate + NADPH + H+ (R00939, EC 1.5.1.3). Catalysed by dihydrofolate reductase: SOTONE8_00653.

[Further reactions]
- 7,8-Dihydroneopterin => 7,8-Dihydroxanthopterin. 7,8-Dihydroneopterin + Oxygen <=> 7,8-Dihydroxanthopterin + Formate + Glycolaldehyde (R11037, EC 1.13.11.81). Catalysed by 7,8-dihydroneopterin aldolase/epimerase/oxygenase: SOTONE8_00655.
- 7,8-Dihydroneopterin <=> 7,8-Dihydromonapterin (R11073, EC 5.1.99.8). Catalysed by 7,8-dihydroneopterin aldolase/epimerase/oxygenase: SOTONE8_00655.
- Dihydrofolate <=> Folate. Dihydrofolate + NAD+ <=> Folate + NADH + H+ (R02235, EC 1.5.1.3). Catalysed by dihydrofolate reductase: SOTONE8_00653.
- Folate => Tetrahydrofolate. Tetrahydrofolate + 2 NAD+ <=> Folate + 2 NADH + 2 H+ (R00937, EC 1.5.1.3). Catalysed by dihydrofolate reductase: SOTONE8_00653.
- Tetrahydrofolate <=> THF-L-glutamate. ATP + Tetrahydrofolate + L-Glutamate <=> ADP + Orthophosphate + THF-L-glutamate (R00942, EC 6.3.2.17). Catalysed by dihydrofolate synthase / folylpolyglutamate synthase: SOTONE8_00652.
- Folate => Tetrahydrofolate. Tetrahydrofolate + 2 NADP+ <=> Folate + 2 NADPH + 2 H+ (R00940, EC 1.5.1.3). Catalysed by dihydrofolate reductase: SOTONE8_00653.
- Dihydrofolate <=> Folate. Dihydrofolate + NADP+ <=> Folate + NADPH + H+ (R02236, EC 1.5.1.3). Catalysed by dihydrofolate reductase: SOTONE8_00653.
- 7,8-Dihydrobiopterin => Tetrahydrobiopterin. Tetrahydrobiopterin + NADP+ <=> 7,8-Dihydrobiopterin + NADPH + H+ (R11765, EC 1.5.1.3). Catalysed by dihydrofolate reductase: SOTONE8_00653.
- THF-polyglutamate <=> THF-polyglutamate. ATP + THF-polyglutamate(n) + L-Glutamate <=> ADP + Orthophosphate + THF-polyglutamate(n+1) (R04241, EC 6.3.2.17). Catalysed by dihydrofolate synthase / folylpolyglutamate synthase: SOTONE8_00652.

[Modules complete in this genome]
- Tetrahydrofolate biosynthesis, mediated by ribA and trpF, GTP => THF (M00840)
